One subsystem of bin_134 (David-Lee86/min-com-choc), a genome-scale metabolic model of an organism or community that the file does not name: 5 reactions and 4 genes.

reaction | equation | compartment | EC | gene rule | PMID
ATP:sulfate adenylyltransferase | selenate + ATP + H+ → adenosine 5'-phosphoselenate + diphosphate | cytosol | - | (bin_134_contig478_3113_3271_+) or (bin_134_contig478_1616_2212_+) or (bin_134_contig478_2391_2804_+) or (bin_134_contig478_2169_2363_+) | -
RXN-12721 | adenosine 5'-phosphoselenate + 2 glutathione → selenite + AMP + glutathione disulfide + 2 H+ | cytosol | - | - | -
Painter reaction | selenite + 4 glutathione + 2 H+ → selenodiglutathione + glutathione disulfide + 3 H2O | cytosol | - | - | -
RXN-12865 | selenodiglutathione + NADPH + H+ → glutathioselenol + glutathione + NADP+ | cytosol | - | - | -
RXN-12867 | glutathioselenol + NADPH + H+ → hydrogen selenide + glutathione + NADP+ | cytosol | - | - | -

Genes: bin_134_contig478_3113_3271_+, bin_134_contig478_1616_2212_+, bin_134_contig478_2391_2804_+, bin_134_contig478_2169_2363_+

Subsystem: selenate reduction